A KEGG organism pathway
Organism: Corynebacterium glutamicum R (Prokaryotes > Bacteria > Actinomycetota > Corynebacterium)
The steps and any description are KEGG's general ones. This genome's genes are matched to them by orthology.

## Interactions and regulation (reference wiring, genes placed by orthology)
  Key: -> activation, -| inhibition, => induced expression, =| repressed expression, --- binding, -+- dissociation, ..> indirect effect, -/- lost interaction, ... state change.
  Orthophosphate is linked to cgR_0475 [senX3] (relation type not given)
  cgR_0475 [senX3] -> cgR_0476 [regX3] (phosphorylation)
  cgR_0476 [regX3] => cgR_2360 [ALP]; cgR_2478 [pstS]; cgR_0475 [senX3]
  cgR_1049 [desK] -> cgR_1050 [desR] (phosphorylation)
  cgR_0989 [mprB] -> cgR_0988 [mprA] (phosphorylation)
  cgR_0988 [mprA] => cgR_0990 [pepD]
  cgR_0864 [mtrB] -> cgR_0863 [mtrA] (phosphorylation)
  cgR_0863 [mtrA] => cgR_0001 [dnaA]
  cgR_1946 [glnD] -> cgR_1947 [glnB]
  Oxygen is linked to cgR_2292 [fixL] (relation type not given)

## Genes
  cgR_2360: hypothetical protein [K01077; EC 3.1.3.1]
  cgR_2137: hypothetical protein [K01113; EC 3.1.3.1]
  cgR_0475: hypothetical protein [K07768; EC 2.7.13.3]
  cgR_0476: hypothetical protein [K07776]
  cgR_2478: hypothetical protein [K02040]
  cgR_2708: hypothetical protein [K07793]
  cgR_2709: hypothetical protein [K07794]
  cgR_2710: hypothetical protein [K07795]
  cgR_1620: hypothetical protein [K02259; EC 1.17.99.9]
  cgR_0989: hypothetical protein [K07653; EC 2.7.13.3]
  cgR_0988: hypothetical protein [K07669]
  cgR_0990: hypothetical protein [K08372; EC 3.4.21.-]
  cgR_0864: hypothetical protein [K07654; EC 2.7.13.3]
  cgR_0863: hypothetical protein [K07670]
  cgR_0001: hypothetical protein [K02313]
  cgR_0540: hypothetical protein [K18351; EC 2.7.13.3]
  cgR_0977: hypothetical protein [K01644; EC 4.1.3.34]
  cgR_2895: hypothetical protein [K00027; EC 1.1.1.38]
  cgR_1268: hypothetical protein [K00370; EC 1.7.5.1, 1.7.99.-]
  cgR_1267: hypothetical protein [K00371; EC 1.7.5.1, 1.7.99.-]
  cgR_1265: hypothetical protein [K00374; EC 1.7.5.1, 1.7.99.-]
  cgR_1266: hypothetical protein [K00373]
  cgR_6011: histidine kinase [K07675; EC 2.7.13.3]
  cgR_1049: hypothetical protein [K07778; EC 2.7.13.3]
  cgR_1050: hypothetical protein [K07693]
  cgR_0387: hypothetical protein [K02283; EC 7.4.2.8]
  cgR_0388: hypothetical protein [K12510]
  cgR_1946: hypothetical protein [K00990; EC 2.7.7.59]
  cgR_1947: hypothetical protein [K04751]
  cgR_2106: hypothetical protein [K01915; EC 6.3.1.2]
  cgR_2093: hypothetical protein [K01915; EC 6.3.1.2]
  cgR_1250: hypothetical protein [K02106]
  cgR_2274: hypothetical protein [K00626; EC 2.3.1.9]
  cgR_2497: hypothetical protein [K11103]
  cgR_2292: hypothetical protein [K14986; EC 2.7.13.3]
  cgR_0377: hypothetical protein [K10914]
  cgR_2392: hypothetical protein [K01425; EC 3.5.1.2]
  cgR_1233: hypothetical protein [K00425; EC 7.1.1.7]
  cgR_1232: hypothetical protein [K00426; EC 7.1.1.7]
  cgR_2116: hypothetical protein [K25307; EC 3.1.3.48]
  cgR_0434: hypothetical protein [K01791; EC 5.1.3.14]
  cgR_0437: hypothetical protein [K02472; EC 1.1.1.336]

The pathway described above: Two-component system - Corynebacterium glutamicum R
KEGG pathway cgt02020
Class: Environmental Information Processing > Signal transduction
